Pathway: O-Antigen repeat unit biosynthesis - Yersinia pestis Antiqua (biovar Antiqua)
KEGG pathway ypa00542
Organism: Yersinia pestis Antiqua (biovar Antiqua) (Prokaryotes > Bacteria > Enterobacteria > Yersinia)
Derived from the reference map by orthology, which does not show that the pathway is active here.
Class: Metabolism > Glycan biosynthesis and metabolism

O-antigen is a repetitive glycan polymer synthesized as the most variable part in the lipopolysaccharide (LPS) biosynthesis (map00541). Structural diversity of O-antigen repeat units results from genetic diversity as summarized here for completely sequenced Escherichia coli genomes, many of which are for pathogenic strains.

## Genes
  YPA_0152: putative undecaprenyl-phosphate alpha-N-acetylglucosaminyltransferase [K02851; EC 2.7.8.33, 2.7.8.35]
